FRUCTOSE AND MANNOSE METABOLISM in an organism or community that the file does not name
Subsystem of reduced_model_S39 (LewisLabUCSD/iCHO3K), a genome-scale metabolic model of an organism or community that the file does not name. It holds 17 reactions and 23 genes.

reaction | equation | compartment | EC | gene rule | PMID
Fucokinase | atp c10h12n5o13p3 + l-fucose => H+ + adp c10h12n5o10p2 + l-fucose 1-phosphate | cytosol | 2.7.1.52 | Fcsk | -
fucose-1-phosphate guanylyltransferase | H+ + gtp c10h12n5o14p3 + l-fucose 1-phosphate <=> diphosphate + gdp-l-fucose | cytosol | 2.7.7.30 | Fpgt | -
hexokinase (D-mannose:ATP) | atp c10h12n5o13p3 + d-mannose => H+ + adp c10h12n5o10p2 + d-mannose 6-phosphate | cytosol | 2.7.1.1, 2.7.1.7 | Gck or Hk1 or Hk2 or Hk3 or Hkdc1 | -
mannose-6-phosphate isomerase | d-mannose 6-phosphate <=> d-fructose 6-phosphate | cytosol | 5.3.1.8 | Mpi | -
phosphofructokinase (UTP-dependent) | Uridine 5'-triphosphate + d-fructose 6-phosphate => H+ + d-fructose 1,6-bisphosphate + udp c9h11n2o12p2 | cytosol | - | Pfkp or Pfkl or Pfkm or (Pfkp and Pfkl) or (Pfkp and Pfkm) or (Pfkm and Pfkl) | -
phosphomannomutase | d-mannose 1-phosphate <=> d-mannose 6-phosphate | cytosol | 5.4.2.8 | Pmm2 or Pmm1 | -
GTP:alpha-D-mannose-1-phosphate guanylyltransferase Fructose and mannose metabolism EC:2.7.7.13 | H+ + gtp c10h12n5o14p3 + d-mannose 1-phosphate => diphosphate + gdp-d-mannose | cytosol | - | Gmppa or Gmppb | -
GDP-D-mannose dehydratase | gdp-d-mannose => h2o + gdp-4-dehydro-6-deoxy-d-mannose | cytosol | 4.2.1.47 | Gmds | -
Glycolysis / Glyconeogenesis EC:2.7.1.1 | itp c10h11n4o14p3 + d-mannose => H+ + idp c10h11n4o11p2 + d-mannose 6-phosphate | cytosol | 2.7.1.1 | Hk1 or Hk2 or Hk3 | -
Glycolysis / Glyconeogenesis EC:2.7.1.1 | datp c10h12n5o12p3 + d-mannose => H+ + dadp c10h12n5o9p2 + d-mannose 6-phosphate | cytosol | 2.7.1.1 | Hk1 or Hk2 or Hk3 | -
D-sorbitol reductase | H+ + NADPH + d-glucose => NADP+ + Sorbitol | cytosol | 1.1.1.19, 1.1.1.2, 1.1.1.21 | Akr1a1 or Akr1b1 | -
D-sorbitol dehydrogenase (D-fructose producing) | NAD+ + Sorbitol => H+ + NADH + d-fructose | cytosol | 1.1.1.14, 1.1.1.15 | Sord | -
hexokinase (D-fructose:ATP) | atp c10h12n5o13p3 + d-fructose => H+ + adp c10h12n5o10p2 + d-fructose 6-phosphate | cytosol | 2.7.1.1, 2.7.1.4 | Gck or Hk1 or Hk2 or Hk3 or Hkdc1 | -
ketohexokinase | atp c10h12n5o13p3 + d-fructose => H+ + adp c10h12n5o10p2 + d-fructose 1-phosphate | cytosol | 2.7.1.3 | Khk | -
D-Fructose 1-phosphate D-glyceraldehyde-3-phosphate-lyase | d-fructose 1-phosphate <=> dihydroxyacetone phosphate + d-glyceraldehyde | cytosol | 4.1.2.13 | Aldoa or Aldob or Aldoc | -
Glycolysis / Glyconeogenesis EC:2.7.1.1 | itp c10h11n4o14p3 + d-fructose => H+ + d-fructose 6-phosphate + idp c10h11n4o11p2 | cytosol | - | Hk1 or Hk2 or Hk3 | -
Glycolysis / Glyconeogenesis EC:2.7.1.1 | datp c10h12n5o12p3 + d-fructose => H+ + d-fructose 6-phosphate + dadp c10h12n5o9p2 | cytosol | - | Hk1 or Hk2 or Hk3 | -